AGORA2 Fusobacterium nucleatum subsp polymorphum F0401: Lipopolysaccharide biosynthesis
Organism: Fusobacterium nucleatum subsp polymorphum F0401
31 reactions and 24 genes.

1. 3-deoxy-D-manno-octulosonic-acid 8-phosphate synthease, reversible, EC 2.5.1.55
   D-Arabinose 5-phosphate + Water + Phosphoenolpyruvate <-> 3-Deoxy-D-manno-octulosonate 8-phosphate + hydrogenphosphate  (cytosol)
   Genes: HMPREF9369_RS05355

2. 3-deoxy-manno-octulosonate-8-phosphatase, EC 3.1.3.45
   Water + 3-Deoxy-D-manno-octulosonate 8-phosphate -> 3-Deoxy-D-manno-2-octulosonate + hydrogenphosphate  (cytosol)
   Genes: HMPREF9369_RS04155 or WP_008702511.1

3. 3-deoxy-manno-octulosonate cytidylyltransferase, EC 2.7.7.38
   CTP + 3-Deoxy-D-manno-2-octulosonate -> CMP-3-deoxy-D-manno-octulosonate + Diphosphate  (cytosol)
   Genes: (HMPREF9369_RS08715 or WP_008701006.1) or (WP_008700035.1 or HMPREF9369_RS04960 or HMPREF9369_RS04880)

4. 3-deoxy-D-manno-octulosonic acid transferase, EC 2.4.99.13
   CMP-3-deoxy-D-manno-octulosonate + KDO-lipid IV(A) <-> CMP + proton + KDO(2)-lipid IV(A)  (cytosol)

5. Endotoxin Synthesis (lauroyl transferase), EC 2.3.1.-
   Dodecanoyl-ACP (n-C12:0ACP) + KDO(2)-lipid IV(A) -> acyl carrier protein + KDO(2)-lipid IV(A) with laurate  (cytosol)
   Genes: HMPREF9369_RS06375

6. Endotoxin Synthesis (myristoyl transferase), EC 2.3.1.-
   KDO(2)-lipid IV(A) with laurate + Myristoyl-ACP (n-C14:0ACP) -> acyl carrier protein + KDO(2)-lipid (A)  (cytosol)

7. heptosyltransferase I (LPS core synthesis), EC 2.4.1.-
   ADP-L-glycero-D-manno-heptose + KDO(2)-lipid (A) -> ADP + proton + heptosyl-kdo2-lipidA  (cytosol)

8. heptosyltransferase II (LPS core synthesis), EC 2.4.1.-
   ADP-L-glycero-D-manno-heptose + heptosyl-kdo2-lipidA -> ADP + proton + heptosyl-heptosyl-kdo2-lipidA  (cytosol)
   Genes: HMPREF9369_RS09095 or HMPREF9369_RS09080

9. LPS heptose kinase I (LPS core synthesis), EC 2.7.1.166
   ATP + heptosyl-heptosyl-kdo2-lipidA -> ADP + proton + phospho-heptosyl-heptosyl-kdo2-lipidA  (cytosol)

10. heptosyltransferase III (LPS core synthesis), EC 2.4.1.-
   ADP-L-glycero-D-manno-heptose + phospho-heptosyl-heptosyl-kdo2-lipidA -> ADP + proton + heptosyl-phospho-heptosyl-heptosyl-kdo2-lipidA  (cytosol)

11. LPS heptose kinase II (LPS core synthesis), EC 2.7.1.167
   ATP + heptosyl-phospho-heptosyl-heptosyl-kdo2-lipidA -> ADP + proton + phospho-heptosyl-phospho-heptosyl-heptosyl-kdo2-lipidA  (cytosol)
   Genes: HMPREF9369_RS05310 or HMPREF9369_RS09085

12. 3-deoxy-D-manno-octulosonic acid transferase III (LPS core biosynthesis), EC 2.4.99.12
   CMP-3-deoxy-D-manno-octulosonate + phospho-heptosyl-phospho-heptosyl-heptosyl-kdo2-lipidA -> CMP + proton + kdo-phospho-heptosyl-phospho-heptosyl-heptosyl-kdo2-lipidA  (cytosol)

13. rhamnosyltransferase I (LPS core biosynthesis), EC 2.4.1.-
   dTDP-L-rhamnose + kdo-phospho-heptosyl-phospho-heptosyl-heptosyl-kdo2-lipidA -> dTDP + proton + inner core oligosaccharide lipid A (E coli)  (cytosol)

14. glucosyltransferase I (LPS core synthesis), EC 2.4.1.-
   inner core oligosaccharide lipid A (E coli) + UDPglucose -> glucosyl-inner core oligosaccharide lipid A + proton + UDP  (cytosol)

15. galactosyltransferase I (LPS core synthesis), EC 2.4.1.-
   glucosyl-inner core oligosaccharide lipid A + UDPglucose -> galactosyl-glucosyl-inner core oligosaccharide lipid A + proton + UDP  (cytosol)

16. glucosyltransferase II (LPS core synthesis), EC 2.4.1.-
   galactosyl-glucosyl-inner core oligosaccharide lipid A + UDPglucose -> glucosyl-galactosyl-glucosyl-inner core oligosaccharide lipid A + proton + UDP  (cytosol)

17. glucosyltransferase III (LPS core synthesis), EC 2.4.1.-
   glucosyl-galactosyl-glucosyl-inner core oligosaccharide lipid A + UDPglucose -> glucosyl-glucosyl-galactosyl-glucosyl-inner core oligosaccharide lipid A + proton + UDP  (cytosol)

18. heptosyltransferase IV (LPS core synthesis), EC 2.4.1.56
   ADP-L-glycero-D-manno-heptose + glucosyl-glucosyl-galactosyl-glucosyl-inner core oligosaccharide lipid A -> ADP + core oligosaccharide lipid A + proton  (cytosol)

19. 3-deoxy-D-manno-octulosonic acid transferase, EC 2.4.99.12
   CMP-3-deoxy-D-manno-octulosonate + 2,3,23-Tetrakis(beta-hydroxymyristoyl)-D-glucosaminyl-1,6-beta-D-glucosamine 1,4-bisphosphate -> CMP + proton + KDO-lipid IV(A)  (cytosol)

20. 3-Deoxy-D-manno-octulosonate synthase, EC 4.1.2.23
   D-Arabinose + Pyruvate -> 3-Deoxy-D-manno-2-octulosonate  (cytosol)

21. sedoheptulose 7-phosphate isomerase (reversible), EC 5.3.1.-
   Sedoheptulose 7-phosphate <-> D-Glycero-D-manno-heptose 7-phosphate  (cytosol)

22. D-glycero-D-manno-heptose 7-phosphate kinase, EC 2.7.1.167, 2.7.7.70
   ATP + D-Glycero-D-manno-heptose 7-phosphate -> ADP + D-Glycero-D-manno-heptose 1,7-bisphosphate + proton  (cytosol)

23. D-glycero-D-manno-heptose 1,7-bisphosphate phosphatase, EC 3.1.3.82, 3.1.3.83
   D-Glycero-D-manno-heptose 1,7-bisphosphate + Water -> D-Glycero-D-manno-heptose 1-phosphate + hydrogenphosphate  (cytosol)

24. D-glycero-D-manno-hepose 1-phosphate adenyltransferase, EC 2.7.1.167, 2.7.7.70
   ATP + D-Glycero-D-manno-heptose 1-phosphate + proton -> ADP-D-glycero-D-manno-heptose + Diphosphate  (cytosol)

25. ADP-D-glycero-D-manno-heptose epimerase, EC 5.1.3.20
   ADP-D-glycero-D-manno-heptose -> ADP-L-glycero-D-manno-heptose  (cytosol)
   Genes: HMPREF9369_RS02915

26. dTDP-4-dehydrorhamnose reductase, reversible, EC 1.1.1.133
   dTDP-4-dehydro-6-deoxy-L-mannose(2-) + proton + Nicotinamide adenine dinucleotide phosphate - reduced <-> dTDP-L-rhamnose + Nicotinamide adenine dinucleotide phosphate  (cytosol)
   Genes: HMPREF9369_RS02925 or HMPREF9369_RS02925

27. UDP-3-O-acetylglucosamine deacetylase, EC 3.5.1.108
   Water + UDP-3-O-(3-hydroxytetradecanoyl)-N-acetylglucosamine -> Acetate + UDP-3-O-(3-hydroxytetradecanoyl)-D-glucosamine  (cytosol)
   Genes: WP_016361239.1 or HMPREF9369_RS08895

28. UDP-3-O-(3-hydroxymyristoyl)glucosamine acyltransferase, EC 2.3.1.191
   (R)-3-Hydroxytetradecanoyl-[acyl-carrier protein] + UDP-3-O-(3-hydroxytetradecanoyl)-D-glucosamine -> acyl carrier protein + proton + UDP-2,3-bis(3-hydroxytetradecanoyl)glucosamine  (cytosol)
   Genes: HMPREF9369_RS01270 or HMPREF9369_RS02980 or HMPREF9369_RS02970

29. Lipid A disaccaride synthase, EC 2.4.1.182
   2,3-Bis(3-hydroxytetradecanoyl)-beta-D-glucosaminyl 1-phosphate + UDP-2,3-bis(3-hydroxytetradecanoyl)glucosamine -> proton + Lipid A Disaccharide + UDP  (cytosol)
   Genes: WP_008701052.1 or HMPREF9369_RS08875

30. Tetraacyldisaccharide 4kinase, EC 2.7.1.130
   ATP + Lipid A Disaccharide -> ADP + proton + 2,3,23-Tetrakis(beta-hydroxymyristoyl)-D-glucosaminyl-1,6-beta-D-glucosamine 1,4-bisphosphate  (cytosol)
   Genes: WP_008700891.1 or HMPREF9369_RS08220

31. UDP-sugar hydrolase, EC 3.6.1.45
   Water + UDP-2,3-bis(3-hydroxytetradecanoyl)glucosamine -> 2 proton + 2,3-Bis(3-hydroxytetradecanoyl)-beta-D-glucosaminyl 1-phosphate + UMP  (cytosol)

Genes: HMPREF9369_RS02915, HMPREF9369_RS06375, HMPREF9369_RS05310, HMPREF9369_RS09085, HMPREF9369_RS09095, HMPREF9369_RS09080, HMPREF9369_RS08715, WP_008701006.1, WP_008700035.1, HMPREF9369_RS04960, HMPREF9369_RS04880, HMPREF9369_RS04155, WP_008702511.1, HMPREF9369_RS05355, WP_008701052.1, HMPREF9369_RS08875, HMPREF9369_RS02925, WP_008700891.1, HMPREF9369_RS08220, HMPREF9369_RS01270, HMPREF9369_RS02980, HMPREF9369_RS02970, WP_016361239.1, HMPREF9369_RS08895